galactolipid biosynthesis II in an organism or community that the file does not name
Subsystem of metaCycRxns (SysBioChalmers/RAVEN), a genome-scale metabolic model of an organism or community that the file does not name. It holds 3 reactions.

1. UDPglucose:1,2-diacylglycerol 3-D-glucosyltransferase, EC 2.4.1.336
   UDP-glucose + 1,2-Diacyl-sn-glycerol → Glcbeta1->3acyl2Gro + H+ + UDP

2. RXN-16647, EC 5.1.3.34
   Glcbeta1->3acyl2Gro → D-Galactosyl-12-diacyl-glycerols

3. DGD1, EC 2.4.1.241
   UDP-D-galactopyranose + D-Galactosyl-12-diacyl-glycerols → Galactosyl-galactosyl-diacyl-glycerols + H+ + UDP